A KEGG organism pathway
Organism: Porphyrobacter sp. CACIAM 03H1 (Prokaryotes > Bacteria > Alphaproteobacteria > Porphyrobacter)
Derived from the reference map by orthology, which does not show that the pathway is active here.
Only part of this genome's gene assignments is listed here.

Genes:
* ribA (CBR61_03205): GTP cyclohydrolase II [K01497; EC 3.5.4.25]
* trpE (CBR61_10940): anthranilate synthase component I [K01657; EC 4.1.3.27]
* CBR61_01835: dicarboxylate--CoA ligase PimA [K01897; EC 6.2.1.3]
* CBR61_09540: preprotein translocase subunit SecA [K03070; EC 7.4.2.8]
* CBR61_16180: preprotein translocase subunit SecB [K03071]
* secE (CBR61_04180): preprotein translocase subunit SecE [K03073]
* secG (CBR61_10925): preprotein translocase subunit SecG [K03075]
* CBR61_12375: preprotein translocase subunit SecY [K03076]
* CBR61_11850: signal recognition particle subunit SRP54 [K03106; EC 3.6.5.4]
* CBR61_08325: fused signal recognition particle receptor [K03110]
* yajC (CBR61_08025): preprotein translocase subunit YajC [K03210]
* CBR61_16390: YidC/Oxa1 family membrane protein insertase [K03217]
* trbL (CBR61_09335): type IV secretion system protein TrbL [K07344]
* ribD (CBR61_15890): diaminohydroxyphosphoribosylaminopyrimidine deaminase / 5-amino-6-(5-phosphoribosylamino)uracil reductase [K11752; EC 3.5.4.26, 1.1.1.193]
* trbB (CBR61_09305): type IV secretion system protein TrbB [K20527; EC 7.4.2.8]
* trbG (CBR61_09345): type IV secretion system protein TrbG [K20532]

Name of this pathway: Quorum sensing - Porphyrobacter sp. CACIAM 03H1
KEGG pathway porc02024
Class: Cellular Processes > Cellular community - prokaryotes

Quorum sensing (QS) is a regulatory system that allows bacteria to share information about cell density and adjust gene expression accordingly. All QS bacteria produce and release chemical signal molecules called autoinducers (AIs) that increase in concentration as a function of cell density. The most commonly studied AIs belong to one of the following three categories: acylated homoserine lactones, also referred to as AI-1, used by Gram-negative bacteria; peptide signals, used by Gram-positive bacteria; and AI-2, used by both Gram-negative and Gram-positive bacteria. QS can be divided into at least 4 steps: production of AIs by the bacterial cell; release of AIs, either actively or passively, into the surrounding environment; recognition of AIs by specific receptors; and leading to changes in gene regulation once they exceed a threshold concentration. The processes controlled by QS include virulence, competence, conjugation, antibiotic production, motility, sporulation, and biofilm formation.
